Glycerophospholipid metabolism in an organism or community that the file does not name (part 2 of 2)
Subsystem of A3R16 (sirno/niche_expansion_data), a genome-scale metabolic model of an organism or community that the file does not name. It holds 168 reactions and 22 genes.
The model file names no subsystems; reactions are grouped by the subsystem or pathway that their identifiers have in BiGG, VMH, KEGG or MetaCyc, so a group may be only a fragment of its pathway.

reaction | equation | compartment | EC | gene rule | PMID
Lysophospholipase L2 (2-acylglycerophosphoethanolamine, n-C16:0) | 2-Acyl-sn-glycero-3-phosphoethanolamine (n-C16:0) + H2O → Sn-Glycero-3-phosphoethanolamine + H+ + Hexadecanoate (n-C16:0) | cytosol | 3.1.1.5 | SEED_fig_6666666_304718_peg_1572 or SEED_fig_6666666_304718_peg_4766 | -
Lysophospholipase L2 (2-acylglycerophosphoethanolamine, n-C16:1) | 2-Acyl-sn-glycero-3-phosphoethanolamine (n-C16:1) + H2O → Sn-Glycero-3-phosphoethanolamine + H+ + Hexadecenoate (n-C16:1) | cytosol | - | SEED_fig_6666666_304718_peg_4766 | -
Lysophospholipase L2 (2-acylglycerophosphoethanolamine, n-C18:0) | 2-Acyl-sn-glycero-3-phosphoethanolamine (n-C18:0) + H2O → Sn-Glycero-3-phosphoethanolamine + H+ + Octadecanoate (n-C18:0) | cytosol | 3.1.1.5 | SEED_fig_6666666_304718_peg_1572 or SEED_fig_6666666_304718_peg_4766 | -
Lysophospholipase L2 (2-acylglycerophosphoethanolamine, n-C18:1) | 2-Acyl-sn-glycero-3-phosphoethanolamine (n-C18:1) + H2O → Sn-Glycero-3-phosphoethanolamine + H+ + Octadecenoate (n-C18:1) | cytosol | - | SEED_fig_6666666_304718_peg_4766 | -
Lysophospholipase L2 (2-acylglycerophosphoglycerol, n-C12:0) | 2-Acyl-sn-glycero-3-phosphoglycerol (n-C12:0) + H2O → Dodecanoate (n-C12:0) + Glycerophosphoglycerol + H+ | cytosol | - | SEED_fig_6666666_304718_peg_4766 | -
Glycerophosphodiester phosphodiesterase (Glycerophosphoglycerol) | Glycerophosphoglycerol + H2O → Glycerol + Glycerol 3-phosphate + H+ | cytosol | 3.1.4.46 | SEED_fig_6666666_304718_peg_3527 or SEED_fig_6666666_304718_peg_800 | -
Lysophospholipase L2 (2-acylglycerophosphoglycerol, n-C14:0) | 2-Acyl-sn-glycero-3-phosphoglycerol (n-C14:0) + H2O → Glycerophosphoglycerol + H+ + Tetradecanoate (n-C14:0) | cytosol | - | SEED_fig_6666666_304718_peg_4766 | -
Lysophospholipase L2 (2-acylglycerophosphoglycerol, n-C14:1) | 2-Acyl-sn-glycero-3-phosphoglycerol (n-C14:1) + H2O → Glycerophosphoglycerol + H+ + Tetradecenoate (n-C14:1) | cytosol | - | SEED_fig_6666666_304718_peg_4766 | -
Lysophospholipase L2 (2-acylglycerophosphoglycerol, n-C16:0) | 2-Acyl-sn-glycero-3-phosphoglycerol (n-C16:0) + H2O → Glycerophosphoglycerol + H+ + Hexadecanoate (n-C16:0) | cytosol | - | SEED_fig_6666666_304718_peg_4766 | -
Lysophospholipase L2 (2-acylglycerophosphoglycerol, n-C16:1) | 2-Acyl-sn-glycero-3-phosphoglycerol (n-C16:1) + H2O → Glycerophosphoglycerol + H+ + Hexadecenoate (n-C16:1) | cytosol | - | SEED_fig_6666666_304718_peg_4766 | -
Lysophospholipase L2 (2-acylglycerophosphoglycerol, n-C18:0) | 2-Acyl-sn-glycero-3-phosphoglycerol (n-C18:0) + H2O → Glycerophosphoglycerol + H+ + Octadecanoate (n-C18:0) | cytosol | - | SEED_fig_6666666_304718_peg_4766 | -
Lysophospholipase L2 (2-acylglycerophosphoglycerol, n-C18:1) | 2-Acyl-sn-glycero-3-phosphoglycerol (n-C18:1) + H2O → Glycerophosphoglycerol + H+ + Octadecenoate (n-C18:1) | cytosol | - | SEED_fig_6666666_304718_peg_4766 | -
Phosphatidylglycerol phosphate phosphatase (periplasm, n-C14:0) | H2O + Phosphatidylglycerophosphate (didodecanoyl, n-C12:0) → Phosphatidylglycerol (didodecanoyl, n-C12:0) + Phosphate | periplasm | 3.1.3.27 | SEED_fig_6666666_304718_peg_4552 | -
Phospholipase A1 (phosphatidylglycerol, n-C12:0) (periplasm) | H2O + Phosphatidylglycerol (didodecanoyl, n-C12:0) → 2-Acyl-sn-glycero-3-phosphoglycerol (n-C12:0) + Dodecanoate (n-C12:0) + H+ | periplasm | - | SEED_fig_6666666_304718_peg_262 | -
Phospholipase A2 (phosphatidylglycerol, n-C12:0) (periplasm) | H2O + Phosphatidylglycerol (didodecanoyl, n-C12:0) → 1-Acyl-sn-glycero-3-phosphoglycerol (n-C12:0) + Dodecanoate (n-C12:0) + H+ | periplasm | - | SEED_fig_6666666_304718_peg_262 | -
Lysophospholipase L1 (2-acylglycerophosphoglycerol, n-C12:0) (periplasm) | 1-Acyl-sn-glycero-3-phosphoglycerol (n-C12:0) + H2O → Dodecanoate (n-C12:0) + Glycerophosphoglycerol + H+ | periplasm | - | SEED_fig_6666666_304718_peg_4279 | -
Glycerophosphodiester phosphodiesterase (Glycerophosphoglycerol) | Glycerophosphoglycerol + H2O → Glycerol + Glycerol 3-phosphate + H+ | periplasm | 3.1.4.46 | SEED_fig_6666666_304718_peg_800 | -
Phosphatidylglycerol phosphate phosphatase (periplasm, n-C14:0) | H2O + Phosphatidylglycerophosphate (ditetradecanoyl, n-C14:0) → Phosphatidylglycerol (ditetradecanoyl, n-C14:0) + Phosphate | periplasm | - | SEED_fig_6666666_304718_peg_4552 | -
Phospholipase A1 (phosphatidylglycerol, n-C14:0) (periplasm) | H2O + Phosphatidylglycerol (ditetradecanoyl, n-C14:0) → 2-Acyl-sn-glycero-3-phosphoglycerol (n-C14:0) + H+ + Tetradecanoate (n-C14:0) | periplasm | - | SEED_fig_6666666_304718_peg_262 | -
Phospholipase A2 (phosphatidylglycerol, n-C14:0) (periplasm) | H2O + Phosphatidylglycerol (ditetradecanoyl, n-C14:0) → 1-Acyl-sn-glycero-3-phosphoglycerol (n-C14:0) + H+ + Tetradecanoate (n-C14:0) | periplasm | - | SEED_fig_6666666_304718_peg_262 | -
Lysophospholipase L1 (2-acylglycerophosphoglycerol, n-C14:0) (periplasm) | 1-Acyl-sn-glycero-3-phosphoglycerol (n-C14:0) + H2O → Glycerophosphoglycerol + H+ + Tetradecanoate (n-C14:0) | periplasm | - | SEED_fig_6666666_304718_peg_4279 | -
Phosphatidylglycerol phosphate phosphatase (periplasm, n-C14:1) | H2O + Phosphatidylglycerophosphate (ditetradec-7-enoyl, n-C14:1) → Phosphatidylglycerol (ditetradec-7-enoyl, n-C14:1) + Phosphate | periplasm | - | SEED_fig_6666666_304718_peg_4552 | -
Phospholipase A1 (phosphatidylglycerol, n-C14:1) (periplasm) | H2O + Phosphatidylglycerol (ditetradec-7-enoyl, n-C14:1) → 2-Acyl-sn-glycero-3-phosphoglycerol (n-C14:1) + H+ + Tetradecenoate (n-C14:1) | periplasm | - | SEED_fig_6666666_304718_peg_262 | -
Phospholipase A2 (phosphatidylglycerol, n-C14:1) (periplasm) | H2O + Phosphatidylglycerol (ditetradec-7-enoyl, n-C14:1) → 1-Acyl-sn-glycero-3-phosphoglycerol (n-C14:1) + H+ + Tetradecenoate (n-C14:1) | periplasm | - | SEED_fig_6666666_304718_peg_262 | -
Lysophospholipase L1 (2-acylglycerophosphoglycerol, n-C14:1) (periplasm) | 1-Acyl-sn-glycero-3-phosphoglycerol (n-C14:1) + H2O → Glycerophosphoglycerol + H+ + Tetradecenoate (n-C14:1) | periplasm | - | SEED_fig_6666666_304718_peg_4279 | -
Phosphatidylglycerol phosphate phosphatase (periplasm, n-C16:0) | H2O + Phosphatidylglycerophosphate (dihexadecanoyl, n-C16:0) → Phosphatidylglycerol (dihexadecanoyl, n-C16:0) + Phosphate | periplasm | 3.1.3.27 | SEED_fig_6666666_304718_peg_4552 | -
Phospholipase A1 (phosphatidylglycerol, n-C16:0) (periplasm) | H2O + Phosphatidylglycerol (dihexadecanoyl, n-C16:0) → 2-Acyl-sn-glycero-3-phosphoglycerol (n-C16:0) + H+ + Hexadecanoate (n-C16:0) | periplasm | - | SEED_fig_6666666_304718_peg_262 | -
Phospholipase A2 (phosphatidylglycerol, n-C16:0) (periplasm) | H2O + Phosphatidylglycerol (dihexadecanoyl, n-C16:0) → 1-Acyl-sn-glycero-3-phosphoglycerol (n-C16:0) + H+ + Hexadecanoate (n-C16:0) | periplasm | - | SEED_fig_6666666_304718_peg_262 | -
Lysophospholipase L1 (2-acylglycerophosphoglycerol, n-C16:0) (periplasm) | 1-Acyl-sn-glycero-3-phosphoglycerol (n-C16:0) + H2O → Glycerophosphoglycerol + H+ + Hexadecanoate (n-C16:0) | periplasm | - | SEED_fig_6666666_304718_peg_4279 | -
Phosphatidylglycerol phosphate phosphatase (periplasm, n-C16:1) | H2O + Phosphatidylglycerophosphate (dihexadec-9-enoyl, n-C16:1) → Phosphatidylglycerol (dihexadec-9-enoyl, n-C16:1) + Phosphate | periplasm | 3.1.3.27 | SEED_fig_6666666_304718_peg_4552 | -
Phospholipase A1 (phosphatidylglycerol, n-C16:1) (periplasm) | H2O + Phosphatidylglycerol (dihexadec-9-enoyl, n-C16:1) → 2-Acyl-sn-glycero-3-phosphoglycerol (n-C16:1) + H+ + Hexadecenoate (n-C16:1) | periplasm | - | SEED_fig_6666666_304718_peg_262 | -
Phospholipase A2 (phosphatidylglycerol, n-C16:1) (periplasm) | H2O + Phosphatidylglycerol (dihexadec-9-enoyl, n-C16:1) → 1-Acyl-sn-glycero-3-phosphoglycerol (n-C16:1) + H+ + Hexadecenoate (n-C16:1) | periplasm | - | SEED_fig_6666666_304718_peg_262 | -
Lysophospholipase L1 (2-acylglycerophosphoglycerol, n-C16:1) (periplasm) | 1-Acyl-sn-glycero-3-phosphoglycerol (n-C16:1) + H2O → Glycerophosphoglycerol + H+ + Hexadecenoate (n-C16:1) | periplasm | - | SEED_fig_6666666_304718_peg_4279 | -
Phosphatidylglycerol phosphate phosphatase (periplasm, n-C18:0) | H2O + Phosphatidylglycerophosphate (dioctadecanoyl, n-C18:0) → Phosphatidylglycerol (dioctadecanoyl, n-C18:0) + Phosphate | periplasm | 3.1.3.27 | SEED_fig_6666666_304718_peg_4552 | -
Phospholipase A1 (phosphatidylglycerol, n-C18:0) (periplasm) | H2O + Phosphatidylglycerol (dioctadecanoyl, n-C18:0) → 2-Acyl-sn-glycero-3-phosphoglycerol (n-C18:0) + H+ + Octadecanoate (n-C18:0) | periplasm | - | SEED_fig_6666666_304718_peg_262 | -
Phospholipase A2 (phosphatidylglycerol, n-C18:0) (periplasm) | H2O + Phosphatidylglycerol (dioctadecanoyl, n-C18:0) → 1-Acyl-sn-glycero-3-phosphoglycerol (n-C18:0) + H+ + Octadecanoate (n-C18:0) | periplasm | - | SEED_fig_6666666_304718_peg_262 | -
Lysophospholipase L1 (2-acylglycerophosphoglycerol, n-C18:0) (periplasm) | 1-Acyl-sn-glycero-3-phosphoglycerol (n-C18:0) + H2O → Glycerophosphoglycerol + H+ + Octadecanoate (n-C18:0) | periplasm | - | SEED_fig_6666666_304718_peg_4279 | -
Phosphatidylglycerol phosphate phosphatase (periplasm, n-C18:1) | H2O + Phosphatidylglycerophosphate (dioctadec-11-enoyl, n-C18:1) → Phosphatidylglycerol (dioctadec-11-enoyl, n-C18:1) + Phosphate | periplasm | 3.1.3.27 | SEED_fig_6666666_304718_peg_4552 | -
Phospholipase A1 (phosphatidylglycerol, n-C18:1) (periplasm) | H2O + Phosphatidylglycerol (dioctadec-11-enoyl, n-C18:1) → 2-Acyl-sn-glycero-3-phosphoglycerol (n-C18:1) + H+ + Octadecenoate (n-C18:1) | periplasm | - | SEED_fig_6666666_304718_peg_262 | -
Phospholipase A2 (phosphatidylglycerol, n-C18:1) (periplasm) | H2O + Phosphatidylglycerol (dioctadec-11-enoyl, n-C18:1) → 1-Acyl-sn-glycero-3-phosphoglycerol (n-C18:1) + H+ + Octadecenoate (n-C18:1) | periplasm | - | SEED_fig_6666666_304718_peg_262 | -
Lysophospholipase L1 (2-acylglycerophosphoglycerol, n-C18:1) (periplasm) | 1-Acyl-sn-glycero-3-phosphoglycerol (n-C18:1) + H2O → Glycerophosphoglycerol + H+ + Octadecenoate (n-C18:1) | periplasm | - | SEED_fig_6666666_304718_peg_4279 | -
Phospholipase A1 (phosphatidate, n-C12:0) (periplasm) | H2O + 1,2-didodecanoyl-sn-glycerol 3-phosphate → 2-dodecanoyl-sn-glycerol 3-phosphate + Dodecanoate (n-C12:0) | periplasm | 3.1.1.32 | SEED_fig_6666666_304718_peg_262 | -
Phospholipase A1 (phosphatidate, n-C14:0) (periplasm) | H2O + 1,2-ditetradecanoyl-sn-glycerol 3-phosphate → 2-tetradecanoyl-sn-glycerol 3-phosphate + Tetradecanoate (n-C14:0) | periplasm | 3.1.1.32 | SEED_fig_6666666_304718_peg_262 | -
Phospholipase A1 (phosphatidate, n-C14:1) (periplasm) | H2O + 1,2-ditetradec-7-enoyl-sn-glycerol 3-phosphate → 2-tetradec-7-enoyl-sn-glycerol 3-phosphate + Tetradecenoate (n-C14:1) | periplasm | 3.1.1.32 | SEED_fig_6666666_304718_peg_262 | -
Phospholipase A1 (phosphatidate, n-C16:0) (periplasm) | H2O + 1,2-dihexadecanoyl-sn-glycerol 3-phosphate → 2-hexadecanoyl-sn-glycerol 3-phosphate + Hexadecanoate (n-C16:0) | periplasm | 3.1.1.32 | SEED_fig_6666666_304718_peg_262 | -
Phospholipase A1 (phosphatidate, n-C16:1) (periplasm) | H2O + 1,2-dihexadec-9-enoyl-sn-glycerol 3-phosphate → 2-hexadec-9-enoyl-sn-glycerol 3-phosphate + Hexadecenoate (n-C16:1) | periplasm | - | SEED_fig_6666666_304718_peg_262 | -
Phospholipase A1 (phosphatidate, n-C18:0) (periplasm) | H2O + 1,2-dioctadecanoyl-sn-glycerol 3-phosphate → 2-octadecanoyl-sn-glycerol 3-phosphate + Octadecanoate (n-C18:0) | periplasm | 3.1.1.32 | SEED_fig_6666666_304718_peg_262 | -
Phospholipase A1 (phosphatidate, n-C18:1) (periplasm) | H2O + 1,2-dioctadec-11-enoyl-sn-glycerol 3-phosphate → 2-octadec-11-enoyl-sn-glycerol 3-phosphate + Octadecenoate (n-C18:1) | periplasm | - | SEED_fig_6666666_304718_peg_262 | -
Phospholipase A1 (phosphatidylethanolamine, n-C12:0) (periplasm) | H2O + Phosphatidylethanolamine (didodecanoyl, n-C12:0) → 2-Acyl-sn-glycero-3-phosphoethanolamine (n-C12:0) + Dodecanoate (n-C12:0) + H+ | periplasm | - | SEED_fig_6666666_304718_peg_262 | -
Phospholipase A1 (phosphatidylethanolamine, n-C14:0) (periplasm) | H2O + Phosphatidylethanolamine (ditetradecanoyl, n-C14:0) → 2-Acyl-sn-glycero-3-phosphoethanolamine (n-C14:0) + H+ + Tetradecanoate (n-C14:0) | periplasm | - | SEED_fig_6666666_304718_peg_262 | -
Phospholipase A1 (phosphatidylethanolamine, n-C14:1) (periplasm) | H2O + Phosphatidylethanolamine (ditetradec-7-enoyl, n-C14:1) → 2-Acyl-sn-glycero-3-phosphoethanolamine (n-C14:1) + H+ + Tetradecenoate (n-C14:1) | periplasm | - | SEED_fig_6666666_304718_peg_262 | -
Phospholipase A1 (phosphatidylethanolamine, n-C16:0) (periplasm) | H2O + Phosphatidylethanolamine (dihexadecanoyl, n-C16:0) → 2-Acyl-sn-glycero-3-phosphoethanolamine (n-C16:0) + H+ + Hexadecanoate (n-C16:0) | periplasm | 3.1.1.32 | SEED_fig_6666666_304718_peg_262 | -
Phospholipase A1 (phosphatidylethanolamine, n-C16:1) (periplasm) | H2O + Phosphatidylethanolamine (dihexadec-9enoyl, n-C16:1) → 2-Acyl-sn-glycero-3-phosphoethanolamine (n-C16:1) + H+ + Hexadecenoate (n-C16:1) | periplasm | - | SEED_fig_6666666_304718_peg_262 | -
Phospholipase A1 (phosphatidylethanolamine, n-C18:0) (periplasm) | H2O + Phosphatidylethanolamine (dioctadecanoyl, n-C18:0) → 2-Acyl-sn-glycero-3-phosphoethanolamine (n-C18:0) + H+ + Octadecanoate (n-C18:0) | periplasm | 3.1.1.32 | SEED_fig_6666666_304718_peg_262 | -
Phospholipase A1 (phosphatidylethanolamine, n-C18:1) (periplasm) | H2O + Phosphatidylethanolamine (dioctadec-11-enoyl, n-C18:1) → 2-Acyl-sn-glycero-3-phosphoethanolamine (n-C18:1) + H+ + Octadecenoate (n-C18:1) | periplasm | - | SEED_fig_6666666_304718_peg_262 | -
Phospholipase A2 (phosphatidate, n-C12:0) (periplasm) | H2O + 1,2-didodecanoyl-sn-glycerol 3-phosphate → 1-dodecanoyl-sn-glycerol 3-phosphate + Dodecanoate (n-C12:0) + H+ | periplasm | 3.1.1.4 | SEED_fig_6666666_304718_peg_262 | -
Lysophospholipase L1 (2-acylglycerophosphotidate, n-C12:0) (periplasm) | 1-dodecanoyl-sn-glycerol 3-phosphate + H2O → Dodecanoate (n-C12:0) + Glycerol 3-phosphate + H+ | periplasm | 3.1.1.5 | SEED_fig_6666666_304718_peg_4279 | -
Phospholipase A2 (phosphatidate, n-C14:0) (periplasm) | H2O + 1,2-ditetradecanoyl-sn-glycerol 3-phosphate → 1-tetradecanoyl-sn-glycerol 3-phosphate + H+ + Tetradecanoate (n-C14:0) | periplasm | 3.1.1.4 | SEED_fig_6666666_304718_peg_262 | -
Lysophospholipase L1 (2-acylglycerophosphotidate, n-C14:0) (periplasm) | 1-tetradecanoyl-sn-glycerol 3-phosphate + H2O → Glycerol 3-phosphate + H+ + Tetradecanoate (n-C14:0) | periplasm | 3.1.1.5 | SEED_fig_6666666_304718_peg_4279 | -
Phospholipase A2 (phosphatidate, n-C14:1) (periplasm) | H2O + 1,2-ditetradec-7-enoyl-sn-glycerol 3-phosphate → 1-tetradec-7-enoyl-sn-glycerol 3-phosphate + H+ + Tetradecenoate (n-C14:1) | periplasm | 3.1.1.4 | SEED_fig_6666666_304718_peg_262 | -
Lysophospholipase L1 (2-acylglycerophosphotidate, n-C14:1) (periplasm) | 1-tetradec-7-enoyl-sn-glycerol 3-phosphate + H2O → Glycerol 3-phosphate + H+ + Tetradecenoate (n-C14:1) | periplasm | 3.1.1.5 | SEED_fig_6666666_304718_peg_4279 | -
Phospholipase A2 (phosphatidate, n-C16:0) (periplasm) | H2O + 1,2-dihexadecanoyl-sn-glycerol 3-phosphate → 1-hexadecanoyl-sn-glycerol 3-phosphate + H+ + Hexadecanoate (n-C16:0) | periplasm | 3.1.1.4 | SEED_fig_6666666_304718_peg_262 | -
Lysophospholipase L1 (2-acylglycerophosphotidate, n-C16:0) (periplasm) | 1-hexadecanoyl-sn-glycerol 3-phosphate + H2O → Glycerol 3-phosphate + H+ + Hexadecanoate (n-C16:0) | periplasm | 3.1.1.5 | SEED_fig_6666666_304718_peg_4279 | -
Phospholipase A2 (phosphatidate, n-C16:1) (periplasm) | H2O + 1,2-dihexadec-9-enoyl-sn-glycerol 3-phosphate → 1-hexadec-9-enoyl-sn-glycerol 3-phosphate + H+ + Hexadecenoate (n-C16:1) | periplasm | - | SEED_fig_6666666_304718_peg_262 | -
Lysophospholipase L1 (2-acylglycerophosphotidate, n-C16:1) (periplasm) | 1-hexadec-9-enoyl-sn-glycerol 3-phosphate + H2O → Glycerol 3-phosphate + H+ + Hexadecenoate (n-C16:1) | periplasm | - | SEED_fig_6666666_304718_peg_4279 | -
Phospholipase A2 (phosphatidate, n-C18:0) (periplasm) | H2O + 1,2-dioctadecanoyl-sn-glycerol 3-phosphate → 1-octadecanoyl-sn-glycerol 3-phosphate + H+ + Octadecanoate (n-C18:0) | periplasm | 3.1.1.4 | SEED_fig_6666666_304718_peg_262 | -
Lysophospholipase L1 (2-acylglycerophosphotidate, n-C18:0) (periplasm) | 1-octadecanoyl-sn-glycerol 3-phosphate + H2O → Glycerol 3-phosphate + H+ + Octadecanoate (n-C18:0) | periplasm | 3.1.1.5 | SEED_fig_6666666_304718_peg_4279 | -
Phospholipase A2 (phosphatidate, n-C18:1) (periplasm) | H2O + 1,2-dioctadec-11-enoyl-sn-glycerol 3-phosphate → 1-octadec-11-enoyl-sn-glycerol 3-phosphate + H+ + Octadecenoate (n-C18:1) | periplasm | - | SEED_fig_6666666_304718_peg_262 | -
Lysophospholipase L1 (2-acylglycerophosphotidate, n-C18:1) (periplasm) | 1-octadec-11-enoyl-sn-glycerol 3-phosphate + H2O → Glycerol 3-phosphate + H+ + Octadecenoate (n-C18:1) | periplasm | - | SEED_fig_6666666_304718_peg_4279 | -
Phospholipase A2 (phosphatidylethanolamine, n-C12:0) (periplasm) | H2O + Phosphatidylethanolamine (didodecanoyl, n-C12:0) → 1-Acyl-sn-glycero-3-phosphoethanolamine (n-C12:0) + Dodecanoate (n-C12:0) + H+ | periplasm | - | SEED_fig_6666666_304718_peg_262 | -
Lysophospholipase L1 (2-acylglycerophosphoethanolamine, n-C12:0) (periplasm) | 1-Acyl-sn-glycero-3-phosphoethanolamine (n-C12:0) + H2O → Dodecanoate (n-C12:0) + Sn-Glycero-3-phosphoethanolamine + H+ | periplasm | - | SEED_fig_6666666_304718_peg_4279 | -
Glycerophosphodiester phosphodiesterase (Glycerophosphoethanolamine) | Sn-Glycero-3-phosphoethanolamine + H2O → Ethanolamine + Glycerol 3-phosphate + H+ | periplasm | 3.1.4.46 | SEED_fig_6666666_304718_peg_800 | -
Phospholipase A2 (phosphatidylethanolamine, n-C14:0) (periplasm) | H2O + Phosphatidylethanolamine (ditetradecanoyl, n-C14:0) → 1-Acyl-sn-glycero-3-phosphoethanolamine (n-C14:0) + H+ + Tetradecanoate (n-C14:0) | periplasm | - | SEED_fig_6666666_304718_peg_262 | -
Lysophospholipase L1 (2-acylglycerophosphoethanolamine, n-C14:0) (periplasm) | 1-Acyl-sn-glycero-3-phosphoethanolamine (n-C14:0) + H2O → Sn-Glycero-3-phosphoethanolamine + H+ + Tetradecanoate (n-C14:0) | periplasm | - | SEED_fig_6666666_304718_peg_4279 | -
Phospholipase A2 (phosphatidylethanolamine, n-C14:1) (periplasm) | H2O + Phosphatidylethanolamine (ditetradec-7-enoyl, n-C14:1) → 1-Acyl-sn-glycero-3-phosphoethanolamine (n-C14:1) + H+ + Tetradecenoate (n-C14:1) | periplasm | - | SEED_fig_6666666_304718_peg_262 | -
Lysophospholipase L1 (2-acylglycerophosphoethanolamine, n-C14:1) (periplasm) | 1-Acyl-sn-glycero-3-phosphoethanolamine (n-C14:1) + H2O → Sn-Glycero-3-phosphoethanolamine + H+ + Tetradecenoate (n-C14:1) | periplasm | - | SEED_fig_6666666_304718_peg_4279 | -
Phospholipase A2 (phosphatidylethanolamine, n-C16:0) (periplasm) | H2O + Phosphatidylethanolamine (dihexadecanoyl, n-C16:0) → 1-Acyl-sn-glycero-3-phosphoethanolamine (n-C16:0) + H+ + Hexadecanoate (n-C16:0) | periplasm | - | SEED_fig_6666666_304718_peg_262 | -
Lysophospholipase L1 (2-acylglycerophosphoethanolamine, n-C16:0) (periplasm) | 1-Acyl-sn-glycero-3-phosphoethanolamine (n-C16:0) + H2O → Sn-Glycero-3-phosphoethanolamine + H+ + Hexadecanoate (n-C16:0) | periplasm | - | SEED_fig_6666666_304718_peg_4279 | -
Phospholipase A2 (phosphatidylethanolamine, n-C16:1) (periplasm) | H2O + Phosphatidylethanolamine (dihexadec-9enoyl, n-C16:1) → 1-Acyl-sn-glycero-3-phosphoethanolamine (n-C16:1) + H+ + Hexadecenoate (n-C16:1) | periplasm | - | SEED_fig_6666666_304718_peg_262 | -
Lysophospholipase L1 (2-acylglycerophosphoethanolamine, n-C16:1) (periplasm) | 1-Acyl-sn-glycero-3-phosphoethanolamine (n-C16:1) + H2O → Sn-Glycero-3-phosphoethanolamine + H+ + Hexadecenoate (n-C16:1) | periplasm | - | SEED_fig_6666666_304718_peg_4279 | -
Phospholipase A2 (phosphatidylethanolamine, n-C18:0) (periplasm) | H2O + Phosphatidylethanolamine (dioctadecanoyl, n-C18:0) → 1-Acyl-sn-glycero-3-phosphoethanolamine (n-C18:0) + H+ + Octadecanoate (n-C18:0) | periplasm | - | SEED_fig_6666666_304718_peg_262 | -
Lysophospholipase L1 (2-acylglycerophosphoethanolamine, n-C18:0) (periplasm) | 1-Acyl-sn-glycero-3-phosphoethanolamine (n-C18:0) + H2O → Sn-Glycero-3-phosphoethanolamine + H+ + Octadecanoate (n-C18:0) | periplasm | - | SEED_fig_6666666_304718_peg_4279 | -
Phospholipase A2 (phosphatidylethanolamine, n-C18:1) (periplasm) | H2O + Phosphatidylethanolamine (dioctadec-11-enoyl, n-C18:1) → 1-Acyl-sn-glycero-3-phosphoethanolamine (n-C18:1) + H+ + Octadecenoate (n-C18:1) | periplasm | - | SEED_fig_6666666_304718_peg_262 | -
Lysophospholipase L1 (2-acylglycerophosphoethanolamine, n-C18:1) (periplasm) | 1-Acyl-sn-glycero-3-phosphoethanolamine (n-C18:1) + H2O → Sn-Glycero-3-phosphoethanolamine + H+ + Octadecenoate (n-C18:1) | periplasm | - | SEED_fig_6666666_304718_peg_4279 | -